# Metabolic pathways - Oxyura jamaicensis (ruddy duck) (part 5 of 9)
KEGG pathway oja01100
Organism: Oxyura jamaicensis (ruddy duck) (Eukaryotes > Animals > Birds > Anseriformes)
Genes are placed on KEGG's reference pathway by orthology. The organism may not use every step.
Only part of this genome's gene assignments is listed here.

Further reactions
  Dodecanoyl-[acyl-carrier protein] <=> Dodecanoic acid. Dodecanoyl-[acyl-carrier protein] + H2O <=> Acyl-carrier protein + Dodecanoic acid (R04014, EC 3.1.2.21). Catalysed by medium-chain acyl-[acyl-carrier-protein] hydrolase: OLAH (118162628).
  Uridine <=> alpha-D-Ribose 1-phosphate. Uridine + Orthophosphate <=> Uracil + alpha-D-Ribose 1-phosphate (R01876, EC 2.4.2.3). Catalysed by uridine phosphorylase: UPP1 (118162346), UPP2 (118169982).
  FMN <=> FAD. ATP + FMN <=> Diphosphate + FAD (R00161, EC 2.7.7.2). Catalysed by FAD synthetase: FLAD1 (118158314).
  L-Cystathionine <=> L-Homocysteine. L-Cystathionine + H2O <=> L-Homocysteine + Ammonia + Pyruvate (R01286, EC 4.4.1.13). Catalysed by kynurenine---oxoglutarate transaminase / cysteine-S-conjugate beta-lyase / glutamine---phenylpyruvate transaminase: KYAT3 (118170436), KYAT1 (118175598).
  5-Carboxy-2-pentenoyl-CoA <=> (3S)-3-Hydroxyadipyl-CoA. 5-Carboxy-2-pentenoyl-CoA + H2O <=> (3S)-3-Hydroxyadipyl-CoA (R06942, EC 4.2.1.17). Catalysed by enoyl-CoA hydratase / 3-hydroxyacyl-CoA dehydrogenase / 3,2-trans-enoyl-CoA isomerase: EHHADH; enoyl-CoA hydratase / long-chain 3-hydroxyacyl-CoA dehydrogenase: HADHA.
  (3S)-3-Hydroxyadipyl-CoA <=> 3-Oxoadipyl-CoA. (3S)-3-Hydroxyadipyl-CoA + NAD+ <=> 3-Oxoadipyl-CoA + NADH + H+ (R06941, EC 1.1.1.35). Catalysed by 3-hydroxyacyl-CoA dehydrogenase: HADH; enoyl-CoA hydratase / 3-hydroxyacyl-CoA dehydrogenase / 3,2-trans-enoyl-CoA isomerase: EHHADH.
  Nicotinate D-ribonucleotide <=> Deamino-NAD+. ATP + Nicotinate D-ribonucleotide <=> Diphosphate + Deamino-NAD+ (R03005, EC 2.7.7.1, 2.7.7.18). Catalysed by nicotinamide mononucleotide adenylyltransferase: NMNAT2 (118170992), NMNAT3 (118171641), NMNAT1 (118177183).
  Deamino-NAD+ <=> NAD+. ATP + Deamino-NAD+ + L-Glutamine + H2O <=> AMP + Diphosphate + NAD+ + L-Glutamate (R00257, EC 6.3.5.1). Catalysed by NAD+ synthase (glutamine-hydrolysing): NADSYN1 (118167821).
  Oxaloacetate <=> L-Aspartate. L-Aspartate + 2-Oxoglutarate <=> Oxaloacetate + L-Glutamate (R00355, EC 2.6.1.1). Catalysed by aspartate aminotransferase, mitochondrial: GOT2.
  Glycine <=> 5-Aminolevulinate. Succinyl-CoA + Glycine <=> 5-Aminolevulinate + CoA + CO2 (R00830, EC 2.3.1.37). Catalysed by 5-aminolevulinate synthase: ALAS1 (118173166).
  7,8-Dihydroneopterin 3'-triphosphate <=> 6-Carboxy-5,6,7,8-tetrahydropterin. 7,8-Dihydroneopterin 3'-triphosphate + H2O <=> 6-Carboxy-5,6,7,8-tetrahydropterin + Acetaldehyde + Triphosphate (R09959, EC 4.1.2.50). Catalysed by 6-pyruvoyltetrahydropterin/6-carboxytetrahydropterin synthase: PTS (118178028).
  Acetate <=> Acetyl-CoA. ATP + Acetate + CoA <=> AMP + Diphosphate + Acetyl-CoA (R00235, EC 6.2.1.1). Catalysed by acetyl-CoA synthetase: ACSS1 (118165152), ACSS2 (118176750).
  L-Gulono-1,4-lactone <=> L-xylo-Hexulonolactone. L-Gulono-1,4-lactone + Oxygen <=> L-xylo-Hexulonolactone + Hydrogen peroxide (R03184, EC 1.1.3.8). Catalysed by L-gulonolactone oxidase: 118164861.
  Formate + Tetrahydrofolate <=> 10-Formyltetrahydrofolate. Tetrahydrofolate + Formate + ATP <=> ADP + Orthophosphate + 10-Formyltetrahydrofolate (R00943, EC 6.3.4.3). Catalysed by monofunctional C1-tetrahydrofolate synthase, mitochondrial: MTHFD1L (118163932).
  2-Oxo-3-hydroxy-4-phosphobutanoate <=> O-Phospho-4-hydroxy-L-threonine. O-Phospho-4-hydroxy-L-threonine + 2-Oxoglutarate <=> 2-Oxo-3-hydroxy-4-phosphobutanoate + L-Glutamate (R05085, EC 2.6.1.52). Catalysed by phosphoserine aminotransferase: PSAT1.
  L-Tryptophan <=> Tryptamine. L-Tryptophan <=> Tryptamine + CO2 (R00685, EC 4.1.1.105, 4.1.1.28). Catalysed by aromatic-L-amino-acid/L-tryptophan decarboxylase: DDC.
  Androsterone <=> Androstan-3alpha,17beta-diol. Androstan-3alpha,17beta-diol + NAD+ <=> Androsterone + NADH + H+ (R13039, EC 1.1.1.-). Catalysed by hydroxysteroid 17beta dehydrogenase 11: 118157225.
  2-trans,6-trans-Farnesal <=> Farnesoic acid. 2-trans,6-trans-Farnesal + NAD+ + H2O <=> Farnesoic acid + NADH + H+ (R08146, EC 1.2.1.3). Catalysed by aldehyde dehydrogenase (NAD+): ALDH2 (118174761).
  Carbamoyl phosphate <=> N-Carbamoyl-L-aspartate. Carbamoyl phosphate + L-Aspartate <=> Orthophosphate + N-Carbamoyl-L-aspartate (R01397, EC 2.1.3.2). Catalysed by carbamoyl-phosphate synthase / aspartate carbamoyltransferase / dihydroorotase: CAD.
  N-Carbamoyl-L-aspartate <=> (S)-Dihydroorotate. (S)-Dihydroorotate + H2O <=> N-Carbamoyl-L-aspartate (R01993, EC 3.5.2.3). Catalysed by carbamoyl-phosphate synthase / aspartate carbamoyltransferase / dihydroorotase: CAD.
  Orotate + 5-Phospho-alpha-D-ribose 1-diphosphate <=> Orotidine 5'-phosphate. Orotidine 5'-phosphate + Diphosphate <=> Orotate + 5-Phospho-alpha-D-ribose 1-diphosphate (R01870, EC 2.4.2.10). Catalysed by uridine monophosphate synthetase: UMPS (118169818).
  Orotidine 5'-phosphate <=> UMP. Orotidine 5'-phosphate <=> UMP + CO2 (R00965, EC 4.1.1.23). Catalysed by uridine monophosphate synthetase: UMPS.
  Urate <=> 5-Hydroxyisourate. Urate + Oxygen + H2O <=> 5-Hydroxyisourate + Hydrogen peroxide (R02106, EC 1.7.3.3). Catalysed by urate oxidase: 118170932.
  L-Threonine <=> 2-Oxobutanoate. L-Threonine <=> 2-Oxobutanoate + Ammonia (R00996, EC 4.3.1.19). Catalysed by threonine dehydratase: 118169259.
  7,8-Dihydroneopterin 3'-triphosphate <=> 6-Pyruvoyltetrahydropterin. 7,8-Dihydroneopterin 3'-triphosphate <=> 6-Pyruvoyltetrahydropterin + Triphosphate (R04286, EC 4.2.3.12). Catalysed by 6-pyruvoyltetrahydropterin/6-carboxytetrahydropterin synthase: PTS.
  6-Pyruvoyltetrahydropterin <=> Tetrahydrobiopterin. Tetrahydrobiopterin + 2 NADP+ <=> 6-Pyruvoyltetrahydropterin + 2 NADPH + 2 H+ (R08208, EC 1.1.1.153). Catalysed by sepiapterin reductase: SPR (118166936).
  L-Tyrosine <=> Tyramine. L-Tyrosine <=> Tyramine + CO2 (R00736, EC 4.1.1.28). Catalysed by aromatic-L-amino-acid/L-tryptophan decarboxylase: DDC.
  (2R)-3-Sulfolactate <=> 3-Sulfopyruvate. (2R)-3-Sulfolactate + NAD+ <=> 3-Sulfopyruvate + NADH + H+ (R07136, EC 1.1.1.37). Catalysed by malate dehydrogenase: MDH1; malate dehydrogenase: MDH2.
  N-Acetylornithine <=> L-Ornithine. N-Acetylornithine + H2O <=> Acetate + L-Ornithine (R00669, EC 3.5.1.14). Catalysed by aminoacylase: ACY1 (118173541).
  L-Aspartate <=> beta-Alanine. L-Aspartate <=> beta-Alanine + CO2 (R00489, EC 4.1.1.15). Catalysed by glutamate decarboxylase: GAD2, GAD1.
  Acetoacetate <=> (R)-3-Hydroxybutanoate. (R)-3-Hydroxybutanoate + NAD+ <=> Acetoacetate + NADH + H+ (R01361, EC 1.1.1.30). Catalysed by 3-hydroxybutyrate dehydrogenase: BDH1 (118171296), 118171297.
  3-Aminopropanal <=> beta-Alanine. 3-Aminopropanal + NAD+ + H2O <=> beta-Alanine + NADH + H+ (R00904, EC 1.2.1.3, 1.2.1.5). Catalysed by aldehyde dehydrogenase (NAD+): ALDH2; aldehyde dehydrogenase (NAD(P)+): 118157327; aldehyde dehydrogenase family 9 member A1: ALDH9A1 (118170696); aldehyde dehydrogenase family 7 member A1: ALDH7A1.
  dTDP-glucose <=> dTDP-4-oxo-6-deoxy-D-glucose. dTDP-glucose <=> dTDP-4-oxo-6-deoxy-D-glucose + H2O (R06513, EC 4.2.1.46). Catalysed by dTDP-glucose 4,6-dehydratase: TGDS (118162849).
  N-Acetyl-alpha-D-galactosamine 1-phosphate <=> UDP-N-acetyl-D-galactosamine. UTP + N-Acetyl-alpha-D-galactosamine 1-phosphate <=> Diphosphate + UDP-N-acetyl-D-galactosamine (R10183, EC 2.7.7.83). Catalysed by UDP-N-acetylglucosamine/UDP-N-acetylgalactosamine diphosphorylase: UAP1.
  Androstenedione <=> Testosterone. Testosterone + NAD+ <=> Androstenedione + NADH + H+ (R01836, EC 1.1.1.239). Catalysed by 17beta-estradiol 17-dehydrogenase / 3alpha(17beta)-hydroxysteroid dehydrogenase (NAD+): HSD17B2 (118172871).
  Testosterone <=> Dihydrotestosterone. Dihydrotestosterone + NADP+ <=> Testosterone + NADPH + H+ (R02497, EC 1.3.1.22). Catalysed by 3-oxo-5-alpha-steroid 4-dehydrogenase 2: SRD5A2 (118164834); 3-oxo-5-alpha-steroid 4-dehydrogenase 3 / polyprenol reductase: SRD5A3 (118166940).
  Cortisol <=> Cortisone. Cortisol + NADP+ <=> Cortisone + NADPH + H+ (R02836, EC 1.1.1.146). Catalysed by corticosteroid 11-beta-dehydrogenase isozyme 1: HSD11B1 (118178399).
  Xanthosine 5'-phosphate <=> GMP. ATP + Xanthosine 5'-phosphate + Ammonia <=> AMP + Diphosphate + GMP (R01230, EC 6.3.5.2). Catalysed by GMP synthase (glutamine-hydrolysing): GMPS (118171581).
  Xanthosine 5'-phosphate <=> GMP. ATP + Xanthosine 5'-phosphate + L-Glutamine + H2O <=> AMP + Diphosphate + GMP + L-Glutamate (R01231, EC 6.3.5.2). Catalysed by GMP synthase (glutamine-hydrolysing): GMPS.
  Glycerone <=> Glycerone phosphate. ATP + Glycerone <=> ADP + Glycerone phosphate (R01011, EC 2.7.1.29). Catalysed by triose/dihydroxyacetone kinase / FAD-AMP lyase (cyclizing): TKFC (118167339).
  L-Arginine <=> Agmatine. L-Arginine <=> Agmatine + CO2 (R00566, EC 4.1.1.19). Catalysed by arginine decarboxylase: AZIN2 (118177774).
  N4-Acetylaminobutanal <=> 4-Acetamidobutanoate. N4-Acetylaminobutanal + NAD+ + H2O <=> 4-Acetamidobutanoate + NADH + H+ (R05050, EC 1.2.1.3). Catalysed by aldehyde dehydrogenase (NAD+): ALDH2; aldehyde dehydrogenase family 9 member A1: ALDH9A1; aldehyde dehydrogenase family 7 member A1: ALDH7A1.
  2,5-Dioxopentanoate <=> 2-Oxoglutarate. 2,5-Dioxopentanoate + NADP+ + H2O <=> 2-Oxoglutarate + NADPH + H+ (R00264, EC 1.2.1.3). Catalysed by aldehyde dehydrogenase (NAD+): ALDH2.
  Phenylpyruvate <=> L-Phenylalanine. L-Phenylalanine + 2-Oxoglutarate <=> Phenylpyruvate + L-Glutamate (R00694, EC 2.6.1.1, 2.6.1.5). Catalysed by tyrosine aminotransferase: TAT; aspartate aminotransferase, mitochondrial: GOT2.
  Phosphatidylserine <=> Phosphatidylethanolamine. Phosphatidylserine <=> Phosphatidylethanolamine + CO2 (R02055, EC 4.1.1.65). Catalysed by phosphatidylserine decarboxylase: PISD (118174715).
  D-Mannose 6-phosphate <=> 3-Deoxy-D-glycero-D-galacto-non-2-ulopyranosonate 9-phosphate. Phosphoenolpyruvate + D-Mannose 6-phosphate + H2O <=> 3-Deoxy-D-glycero-D-galacto-non-2-ulopyranosonate 9-phosphate + Orthophosphate (R11439, EC 2.5.1.132). Catalysed by sialic acid synthase: NANS.
  3-Deoxy-D-glycero-D-galacto-non-2-ulopyranosonate <=> CMP-3-deoxy-D-glycero-D-galacto-non-2-ulopyranosonate. CTP + 3-Deoxy-D-glycero-D-galacto-non-2-ulopyranosonate <=> Diphosphate + CMP-3-deoxy-D-glycero-D-galacto-non-2-ulopyranosonate (R11441, EC 2.7.7.92). Catalysed by N-acylneuraminate/3-deoxy-D-glycero-D-galacto-nononate cytidylyltransferase: CMAS.
  UDP-glucuronate <=> UDP-D-xylose. UDP-glucuronate <=> UDP-D-xylose + CO2 (R01384, EC 4.1.1.35). Catalysed by UDP-glucuronate decarboxylase: UXS1 (118161480).
  myo-Inositol <=> D-Glucuronate. myo-Inositol + Oxygen <=> D-Glucuronate + H2O (R01184, EC 1.13.99.1). Catalysed by inositol oxygenase: MIOX (118171694).
  Glucosylceramide <=> Lactosylceramide. Glucosylceramide + UDP-alpha-D-galactose <=> Lactosylceramide + UDP (R03354, EC 2.4.1.274). Catalysed by beta-1,4-galactosyltransferase 6: B4GALT6 (118161748); beta-1,4-galactosyltransferase 5: B4GALT5 (118176737).
  Sphingosine <=> Sphingosine 1-phosphate. Sphingosine + ATP <=> Sphingosine 1-phosphate + ADP (R01926, EC 2.7.1.91). Catalysed by sphingosine kinase: SPHK1 (118176017).
  Lactosylceramide <=> Globotriaosylceramide. UDP-D-galactose + Lactosylceramide <=> UDP + Globotriaosylceramide (R05960, EC 2.4.1.228). Catalysed by lactosylceramide 4-alpha-galactosyltransferase: A4GALT (118164144).
  Lc3Cer <=> Paragloboside. UDP-D-galactose + Lc3Cer <=> UDP + Paragloboside (R05977, EC 2.4.1.275, 2.4.1.-). Catalysed by beta-1,4-galactosyltransferase 1: B4GALT1; beta-1,4-galactosyltransferase 2: B4GALT2; beta-1,4-galactosyltransferase 3: B4GALT3, 118160254; beta-1,4-galactosyltransferase 4: B4GALT4 (118160252).
  L-Fucose 1-phosphate <=> GDP-L-fucose. GTP + L-Fucose 1-phosphate <=> Diphosphate + GDP-L-fucose (R01951, EC 2.7.7.30). Catalysed by fucose-1-phosphate guanylyltransferase: FPGT (118170828).
  Hexadecanoic acid <=> Palmitoyl-CoA. ATP + Hexadecanoic acid + CoA <=> AMP + Palmitoyl-CoA + Diphosphate (R01280, EC 6.2.1.3). Catalysed by long-chain-fatty-acid---CoA ligase: ACSL1 (118165637), ACSL4 (118166053), ACSL5 (118169299), ACSL3 (118171733), ACSL6 (118173627); long-chain-fatty-acid---CoA ligase: ACSBG1 (118171927), ACSBG2 (118179050).
  Ubiquinone + NADH + H+ => Ubiquinol + NAD+. Ubiquinone + NADH + H+ + 4 H+ <=> Ubiquinol + NAD+ + 4 H+ (R11945, EC 7.1.1.2). Catalysed by NADH dehydrogenase (ubiquinone) Fe-S protein 1: NDUFS1 (118169987); NADH dehydrogenase (ubiquinone) Fe-S protein 2: NDUFS2 (118159937); NADH dehydrogenase (ubiquinone) Fe-S protein 3: NDUFS3 (118167405); NADH dehydrogenase (ubiquinone) Fe-S protein 8: NDUFS8 (118157308); NADH dehydrogenase (ubiquinone) flavoprotein 1: NDUFV1 (118157311); NADH dehydrogenase (ubiquinone) flavoprotein 2: NDUFV2 (118163214).
  D-Ribose 5-phosphate <=> 5-Phospho-alpha-D-ribose 1-diphosphate. ATP + D-Ribose 5-phosphate <=> AMP + 5-Phospho-alpha-D-ribose 1-diphosphate (R01049, EC 2.7.6.1). Catalysed by ribose-phosphate pyrophosphokinase: PRPS1 (118165668), PRPS2 (118172693).
  (Glc)3 (GlcNAc)2 (Man)9 (PP-Dol)1 + Protein asparagine <=> Dolichyl diphosphate + (Glc)3 (GlcNAc)2 (Man)9 (Asn)1. Protein asparagine + G00008 <=> Dolichyl diphosphate + G00009 (R05976, EC 2.4.99.18). Catalysed by dolichyl-diphosphooligosaccharide---protein glycosyltransferase subunit 4: OST4 (118164179); dolichyl-diphosphooligosaccharide---protein glycosyltransferase: STT3B (118162232), STT3A (118177943); dolichyl-diphosphooligosaccharide---protein glycosyltransferase subunit 1 (ribophorin I): RPN1 (118173301); dolichyl-diphosphooligosaccharide---protein glycosyltransferase subunit 2 (ribophorin II): RPN2 (118176775); dolichyl-diphosphooligosaccharide---protein glycosyltransferase subunit DAD1/OST2: DAD1 (118178907); dolichyl-diphosphooligosaccharide---protein glycosyltransferase subunit DDOST/WBP1: DDOST (118177328).
  ADP + Orthophosphate <=> ATP + H2O. ATP + H2O <=> ADP + Orthophosphate (R00086, EC 3.6.1.15, 3.6.1.5). Catalysed by apyrase: ENTPD3 (118162980), ENTPD1 (118169095), 118175611, 118175612; nucleoside-triphosphatase: NTPCR (118165248).
  Malonyl-[acyl-carrier protein] + Hexadecanoyl-[acp] <=> 3-Oxostearoyl-[acp]. Hexadecanoyl-[acp] + Malonyl-[acyl-carrier protein] <=> 3-Oxostearoyl-[acp] + Acyl-carrier protein + CO2 (R07762, EC 2.3.1.179). Catalysed by 3-oxoacyl-[acyl-carrier-protein] synthase II: OXSM.
  Octanoyl-[acp] <=> Octanoic acid. Octanoyl-[acp] + H2O <=> Acyl-carrier protein + Octanoic acid (R08157, EC 3.1.2.21). Catalysed by medium-chain acyl-[acyl-carrier-protein] hydrolase: OLAH.
  Decanoyl-[acp] <=> Decanoic acid. Decanoyl-[acp] + H2O <=> Acyl-carrier protein + Decanoic acid (R08158, EC 3.1.2.21). Catalysed by medium-chain acyl-[acyl-carrier-protein] hydrolase: OLAH.
  Tetradecanoyl-[acp] <=> Tetradecanoic acid. Tetradecanoyl-[acp] + H2O <=> Acyl-carrier protein + Tetradecanoic acid (R08159, EC 3.1.2.14). Catalysed by fatty acid synthase, animal type: FASN.
  Hexadecanoyl-[acp] <=> Hexadecanoic acid. Hexadecanoyl-[acp] + H2O <=> Acyl-carrier protein + Hexadecanoic acid (R01706, EC 2.3.1.85). Catalysed by fatty acid synthase, animal type: FASN.
  Hexadecanoic acid <=> Palmitoyl-CoA. Palmitoyl-CoA + H2O <=> CoA + Hexadecanoic acid (R01274, EC 3.1.2.2, 3.1.2.22). Catalysed by palmitoyl-protein thioesterase: PPT1 (118177783); acyl-coenzyme A thioesterase 7: ACOT7 (118177315).
  Links Retinyl palmitate and Hexadecanoic acid + Retinol. Retinyl palmitate + H2O <=> Retinol + Hexadecanoic acid (R02368, EC 3.1.1.-). Catalysed by patatin-like phospholipase domain-containing protein 4: PNPLA4 (118177541).
  Retinol <=> Retinal. Retinol + NAD+ <=> Retinal + NADH + H+ (R02124, EC 1.1.1.1). Catalysed by S-(hydroxymethyl)glutathione dehydrogenase / alcohol dehydrogenase: 118166612.
  Retinal <=> beta-Carotene. beta-Carotene + Oxygen <=> 2 Retinal (R00032, EC 1.13.11.63). Catalysed by beta-carotene 15,15'-dioxygenase: BCO1 (118172951).
  Retinal <=> Retinoate. Retinal + NAD+ + H2O <=> Retinoate + NADH + H+ (R02123, EC 1.2.1.36). Catalysed by retinal dehydrogenase: ALDH1A1 (118156406), ALDH1A3 (118171918), ALDH1A2 (118171936).
  Retinoate <=> all-trans-4-Hydroxyretinoic acid. Retinoate + [Reduced NADPH---hemoprotein reductase] + Oxygen <=> all-trans-4-Hydroxyretinoic acid + [Oxidized NADPH---hemoprotein reductase] + H2O (R08392, EC 1.14.14.1, 1.14.14.-). Catalysed by cytochrome P450 family 2 subfamily C: 118176034; cytochrome P450 family 26 subfamily A: 118169373; cytochrome P450 family 26 subfamily B: 118166911; cytochrome P450 family 26 subfamily C: 118168994.
  Retinal <=> Retinoate. Retinal + Oxygen + H2O <=> Retinoate + Hydrogen peroxide (R02125, EC 1.2.3.1). Catalysed by aldehyde oxidase: AOX1 (118170284).
  Links Retinyl ester and 11-cis-Retinol. Retinyl ester + H2O <=> 11-cis-Retinol + Fatty acid (R08388, EC 3.1.1.64). Catalysed by retinoid isomerohydrolase / lutein isomerase: RPE65 (118170914).
  Retinol <=> Retinal. Retinol + NADP+ <=> Retinal + NADPH + H+ (R08379, EC 1.1.1.-). Catalysed by retinol dehydrogenase 8: RDH8 (118159482), 118178815; retinol dehydrogenase 10: RDH10 (118162311).
  CoA <=> Acyl-carrier protein. CoA + Apo-[acyl-carrier protein] <=> Adenosine 3',5'-bisphosphate + Acyl-carrier protein (R01625, EC 2.7.8.-). Catalysed by 4'-phosphopantetheinyl transferase: AASDHPPT (118167738).
  Pantetheine 4'-phosphate <=> Dephospho-CoA. Dephospho-CoA + H2O <=> Pantetheine 4'-phosphate + AMP (R03036, EC 3.6.1.9). Catalysed by ectonucleotide pyrophosphatase/phosphodiesterase family member 1/3: ENPP1 (118164381), ENPP3 (118164839).
  Acetyl-CoA <=> Malonyl-CoA. Malonyl-CoA <=> Acetyl-CoA + CO2 (R00233, EC 4.1.1.9). Catalysed by malonyl-CoA decarboxylase: MLYCD (118172741).
  Malonyl-CoA <=> Very-long-chain 3-oxoacyl-CoA. Very-long-chain acyl-CoA + Malonyl-CoA <=> Very-long-chain 3-oxoacyl-CoA + CO2 + CoA (R10825, EC 2.3.1.199). Catalysed by elongation of very long chain fatty acids protein 5: ELOVL5 (118163827); elongation of very long chain fatty acids protein 1: ELOVL1 (118170497); elongation of very long chain fatty acids protein 4: ELOVL4 (118163959); elongation of very long chain fatty acids protein 7: ELOVL7 (118156124).
  Acetoacetyl-CoA <=> Acetoacetate. Succinyl-CoA + Acetoacetate <=> Succinate + Acetoacetyl-CoA (R00410, EC 2.8.3.5). Catalysed by 3-oxoacid CoA-transferase: OXCT1 (118155740).
  Acetoacetyl-CoA <=> Acetoacetate. ATP + Acetoacetate + CoA <=> AMP + Diphosphate + Acetoacetyl-CoA (R01357, EC 6.2.1.16). Catalysed by acetoacetyl-CoA synthetase: AACS (118175104).
  Cholesterol <=> Cholesterol sulfate. Cholesterol + Sulfate <=> Cholesterol sulfate + H2O (R08941, EC 3.1.6.2). Catalysed by steryl-sulfatase: STS (118179221).
  Cholesterol <=> Cholesterol sulfate. Cholesterol + 3'-Phosphoadenylyl sulfate <=> Cholesterol sulfate + Adenosine 3',5'-bisphosphate (R08977, EC 2.8.2.2). Catalysed by alcohol sulfotransferase: 118155491.
  Cholesterol <=> 7-Dehydrocholesterol. Cholesterol + Oxygen + NADH + H+ <=> 7-Dehydrocholesterol + NAD+ + 2 H2O (R11007, EC 1.14.19.21). Catalysed by cholesterol 7-desaturase: 118175374.
  Cholesterol <=> 7-Dehydrocholesterol. Cholesterol + Oxygen + NADPH + H+ <=> 7-Dehydrocholesterol + NADP+ + 2 H2O (R11008, EC 1.14.19.21). Catalysed by cholesterol 7-desaturase: 118175374.
  3alpha,7alpha-Dihydroxy-5beta-cholestane <=> 3alpha,7alpha,12alpha-Trihydroxy-5beta-cholestane. 3alpha,7alpha-Dihydroxy-5beta-cholestane + [Reduced NADPH---hemoprotein reductase] + Oxygen <=> 3alpha,7alpha,12alpha-Trihydroxy-5beta-cholestane + [Oxidized NADPH---hemoprotein reductase] + H2O (R07204, EC 1.14.14.139). Catalysed by sterol 12-alpha-hydroxylase: 118161705.
  Episterol <=> 5,7,24(28)-Ergostatrienol. Episterol + 2 Ferrocytochrome b5 + Oxygen + 2 H+ <=> 5,7,24(28)-Ergostatrienol + 2 Ferricytochrome b5 + 2 H2O (R07505). Catalysed by Delta7-sterol 5-desaturase: SC5D.
  24-Methylenecholesterol <=> 24-epi-Campesterol. 24-Methylenecholesterol + NADPH + H+ <=> 24-epi-Campesterol + NADP+ (R11096, EC 1.3.1.-). Catalysed by Delta24-sterol reductase: DHCR24.
  Carnosine <=> beta-Alanyl-N(pi)-methyl-L-histidine. S-Adenosyl-L-methionine + Carnosine <=> S-Adenosyl-L-homocysteine + beta-Alanyl-N(pi)-methyl-L-histidine (R02144, EC 2.1.1.22). Catalysed by carnosine N-methyltransferase: CARNMT1 (118155669).
  beta-Alanine <=> Carnosine. Carnosine + H2O <=> beta-Alanine + L-Histidine (R01166, EC 3.4.13.18, 3.4.13.20). Catalysed by beta-Ala-His dipeptidase: 118163056; cytosolic nonspecific dipeptidase: CNDP2 (118162443).
  beta-Alanine + N(pi)-Methyl-L-histidine <=> beta-Alanyl-N(pi)-methyl-L-histidine. beta-Alanyl-N(pi)-methyl-L-histidine + H2O <=> beta-Alanine + N(pi)-Methyl-L-histidine (R03288, EC 3.4.13.20). Catalysed by beta-Ala-His dipeptidase: 118163056.
  3-Oxopropanoate <=> beta-Alanine. beta-Alanine + 2-Oxoglutarate <=> 3-Oxopropanoate + L-Glutamate (R00908, EC 2.6.1.19). Catalysed by 4-aminobutyrate aminotransferase / (S)-3-amino-2-methylpropionate transaminase: ABAT.
  Propanoyl-CoA <=> (S)-Methylmalonyl-CoA. (S)-Methylmalonyl-CoA <=> Propanoyl-CoA + CO2 (R00923, EC 4.1.1.-). Catalysed by ethylmalonyl-CoA/methylmalonyl-CoA decarboxylase: ECHDC1 (118163887).
  Propanoyl-CoA <=> 2-Methylacetoacetyl-CoA. Propanoyl-CoA + Acetyl-CoA <=> CoA + 2-Methylacetoacetyl-CoA (R00927, EC 2.3.1.16). Catalysed by acetyl-CoA acyltransferase 2: ACAA2; acetyl-CoA acyltransferase: HADHB; acetyl-CoA acyltransferase 1: ACAA1.
  Propanoyl-CoA <=> Enzyme N6-(S-propyldihydrolipoyl)lysine. Propanoyl-CoA + Enzyme N6-(dihydrolipoyl)lysine <=> CoA + Enzyme N6-(S-propyldihydrolipoyl)lysine (R10998, EC 2.3.1.168). Catalysed by 2-oxoisovalerate dehydrogenase E2 component (dihydrolipoyl transacylase): DBT.
  L-Glutamate <=> L-Glutamine. L-Glutamine + H2O <=> L-Glutamate + Ammonia (R00256, EC 3.5.1.2, 6.3.5.5). Catalysed by glutaminase: GLS (118169539); carbamoyl-phosphate synthase / aspartate carbamoyltransferase / dihydroorotase: CAD.
  2-Oxoglutaramate <=> 2-Oxoglutarate. 2-Oxoglutaramate + H2O <=> 2-Oxoglutarate + Ammonia (R00269, EC 3.5.1.3). Catalysed by omega-amidase: NIT2 (118160349).
  2-Oxoglutarate <=> L-Glutamate. L-Glutamate + NAD+ + H2O <=> 2-Oxoglutarate + Ammonia + NADH + H+ (R00243, EC 1.4.1.3). Catalysed by glutamate dehydrogenase (NAD(P)+): GLUD1, 118173696.
  Glycine + 2-Oxoglutarate <=> Glyoxylate + L-Glutamate. Glycine + H2O + Oxygen <=> Glyoxylate + Ammonia + Hydrogen peroxide (R00366, EC 1.4.3.3). Catalysed by D-amino-acid oxidase: DAO (118174648).
  Glyoxylate <=> Glycolate. Glycolate + NADP+ <=> Glyoxylate + NADPH + H+ (R00465, EC 1.1.1.79). Catalysed by glyoxylate/hydroxypyruvate reductase: GRHPR.
  (4R)-4-Hydroxy-2-oxoglutarate <=> L-erythro-4-Hydroxyglutamate. L-erythro-4-Hydroxyglutamate + 2-Oxoglutarate <=> (4R)-4-Hydroxy-2-oxoglutarate + L-Glutamate (R05052, EC 2.6.1.1). Catalysed by aspartate aminotransferase, mitochondrial: GOT2.
  L-Serine + Glyoxylate <=> Glycine + Hydroxypyruvate. L-Serine + Pyruvate <=> Hydroxypyruvate + L-Alanine (R00585, EC 2.6.1.51). Catalysed by alanine-glyoxylate transaminase / serine-glyoxylate transaminase / serine-pyruvate transaminase: AGXT.
  Pyridoxine <=> Pyridoxine phosphate. ATP + Pyridoxine <=> ADP + Pyridoxine phosphate (R01909, EC 2.7.1.35). Catalysed by pyridoxine kinase: PDXK (118160871).
  Pyridoxine <=> Pyridoxine phosphate. Pyridoxine + Orthophosphate <=> Pyridoxine phosphate + H2O (R01911, EC 3.1.3.74). Catalysed by pyridoxal phosphatase: PDXP (118155838); pyridoxal phosphate phosphatase PHOSPHO2: PHOSPHO2 (118157604).
  Hydroxypyruvate <=> 2-Hydroxy-3-oxopropanoate (R01394, EC 5.3.1.22). Catalysed by hydroxypyruvate isomerase: HYI (118171028).
  Glycine <=> L-2-Amino-3-oxobutanoic acid. Acetyl-CoA + Glycine <=> CoA + L-2-Amino-3-oxobutanoic acid (R00371, EC 2.3.1.29). Catalysed by glycine C-acetyltransferase: GCAT (118174304).
  Glycine <=> L-Threonine. L-Threonine <=> Glycine + Acetaldehyde (R00751, EC 4.1.2.48). Catalysed by threonine aldolase: 118158049.
  L-Threonine <=> L-2-Amino-3-oxobutanoic acid. L-Threonine + NAD+ <=> L-2-Amino-3-oxobutanoic acid + NADH + H+ (R01465, EC 1.1.1.103). Catalysed by threonine 3-dehydrogenase: 118163535.
  L-Aspartate <=> N-Acetyl-L-aspartate. Acetyl-CoA + L-Aspartate <=> CoA + N-Acetyl-L-aspartate (R00487, EC 2.3.1.17). Catalysed by aspartate N-acetyltransferase: ASPNAT (118166017).
  L-Aspartate <=> N-Acetyl-L-aspartate. N-Acetyl-L-aspartate + H2O <=> Acetate + L-Aspartate (R00488, EC 3.5.1.15). Catalysed by aspartoacylase: ASPA (118176194).
  D-Aspartate <=> Oxaloacetate. D-Aspartate + H2O + Oxygen <=> Oxaloacetate + Ammonia + Hydrogen peroxide (R00359, EC 1.4.3.1). Catalysed by D-aspartate oxidase: DDO (118164932).
  Acetate <=> Acetyl-CoA. Acetyl-CoA + H2O <=> CoA + Acetate (R00227, EC 3.1.2.1). Catalysed by acetyl-CoA hydrolase: ACOT12 (118156525).
  Acetate <=> Acetyl adenylate. ATP + Acetate <=> Diphosphate + Acetyl adenylate (R00316, EC 6.2.1.1). Catalysed by acetyl-CoA synthetase: ACSS1, ACSS2.
  Acetyl adenylate <=> Acetyl-CoA. Acetyl adenylate + CoA <=> AMP + Acetyl-CoA (R00236, EC 6.2.1.1). Catalysed by acetyl-CoA synthetase: ACSS1, ACSS2.
  Acetaldehyde <=> Acetate. Acetaldehyde + NAD+ + H2O <=> Acetate + NADH + H+ (R00710, EC 1.2.1.3). Catalysed by aldehyde dehydrogenase (NAD+): ALDH2; aldehyde dehydrogenase family 9 member A1: ALDH9A1; aldehyde dehydrogenase family 7 member A1: ALDH7A1.
  Acetaldehyde <=> Acetate. Acetaldehyde + NADP+ + H2O <=> Acetate + NADPH + H+ (R00711, EC 1.2.1.5). Catalysed by aldehyde dehydrogenase (NAD(P)+): 118157327.
  Acetyl phosphate <=> Acetate. Acetyl phosphate + H2O <=> Acetate + Orthophosphate (R00317, EC 3.6.1.7). Catalysed by acylphosphatase: ACYP2 (118164537), ACYP1 (118168060).
  Pyruvate <=> Acetyl-CoA. Pyruvate + CoA + NAD+ <=> Acetyl-CoA + CO2 + NADH + H+ (R00209, EC 1.2.1.104). Catalysed by pyruvate dehydrogenase E1 component subunit alpha: PDHA1 (118164401); pyruvate dehydrogenase E1 component subunit beta: PDHB (118173445); dihydrolipoyl dehydrogenase: DLD; pyruvate dehydrogenase E2 component (dihydrolipoyllysine-residue acetyltransferase): DLAT (118177857).
  Pyruvate <=> (S)-Lactate. (S)-Lactate + NAD+ <=> Pyruvate + NADH + H+ (R00703, EC 1.1.1.27). Catalysed by L-lactate dehydrogenase: LDHB (118156815), 118167411.
  Pyruvate <=> L-Cysteine. L-Cysteine + H2O <=> Hydrogen sulfide + Pyruvate + Ammonia (R00782, EC 4.4.1.13). Catalysed by kynurenine---oxoglutarate transaminase / cysteine-S-conjugate beta-lyase / glutamine---phenylpyruvate transaminase: KYAT3, KYAT1.
  L-Cystine <=> Thiocysteine. L-Cystine + H2O <=> Pyruvate + Ammonia + Thiocysteine (R02408, EC 4.4.1.13). Catalysed by kynurenine---oxoglutarate transaminase / cysteine-S-conjugate beta-lyase / glutamine---phenylpyruvate transaminase: KYAT3, KYAT1.
  L-Cysteate <=> 3-Sulfopyruvate. L-Cysteate + 2-Oxoglutarate <=> 3-Sulfopyruvate + L-Glutamate (R02433, EC 2.6.1.1). Catalysed by aspartate aminotransferase, mitochondrial: GOT2.
  Pyruvate <=> Mercaptopyruvate. Mercaptopyruvate + Thioredoxin <=> Hydrogen sulfide + Pyruvate + Thioredoxin disulfide (R03105, EC 2.8.1.2). Catalysed by thiosulfate/3-mercaptopyruvate sulfurtransferase: MPST (118174512), TST (118174526).
  Mercaptopyruvate <=> L-Cysteine. L-Cysteine + 2-Oxoglutarate <=> Mercaptopyruvate + L-Glutamate (R00895, EC 2.6.1.3). Catalysed by cysteine transaminase: CISD1 (118168819).
  3-Sulfinylpyruvate <=> 3-Sulfino-L-alanine. 3-Sulfino-L-alanine + 2-Oxoglutarate <=> 3-Sulfinylpyruvate + L-Glutamate (R02619, EC 2.6.1.1). Catalysed by aspartate aminotransferase, mitochondrial: GOT2.
  L-Cysteine + [Enzyme]-cysteine <=> [Enzyme]-S-sulfanylcysteine. [Enzyme]-cysteine + L-Cysteine <=> [Enzyme]-S-sulfanylcysteine + L-Alanine (R07460, EC 2.8.1.7). Catalysed by cysteine desulfurase: NFS1 (118176774).
  3-Sulfino-L-alanine <=> Hypotaurine. 3-Sulfino-L-alanine <=> Hypotaurine + CO2 (R02466, EC 4.1.1.15). Catalysed by glutamate decarboxylase: GAD2, GAD1.
  Taurine <=> L-Cysteate. L-Cysteate <=> Taurine + CO2 (R01682, EC 4.1.1.15). Catalysed by glutamate decarboxylase: GAD2, GAD1.
  Mercaptopyruvate <=> L-Cysteine. L-Cysteine + 2-Oxoglutarate <=> Mercaptopyruvate + Glutamate (R00896, EC 2.6.1.1). Catalysed by aspartate aminotransferase, mitochondrial: GOT2.
  Phosphoenolpyruvate <=> Pyruvate. Nucleoside triphosphate + Pyruvate <=> NDP + Phosphoenolpyruvate (R02320, EC 2.7.1.40). Catalysed by pyruvate kinase: PKM.
  Oxaloacetate <=> L-Aspartate. L-Aspartate + H2O + Oxygen <=> Oxaloacetate + Ammonia + Hydrogen peroxide (R00357, EC 1.4.3.2). Catalysed by L-amino-acid oxidase: IL4I1.
  2-Oxoglutarate <=> Succinyl-CoA. 2-Oxoglutarate + CoA + NAD+ <=> Succinyl-CoA + CO2 + NADH + H+ (R08549, EC 1.2.1.105). Catalysed by 2-oxoglutarate dehydrogenase E1 component: OGDHL, OGDH; dihydrolipoyl dehydrogenase: DLD; 2-oxoglutarate dehydrogenase E2 component (dihydrolipoamide succinyltransferase): DLST.
  D-Glutamate <=> D-Glutamine. D-Glutamine + H2O <=> D-Glutamate + Ammonia (R01579, EC 3.5.1.2). Catalysed by glutaminase: GLS.
  D-Glutamate <=> 5-Oxo-D-proline. D-Glutamate <=> 5-Oxo-D-proline + H2O (R01583, EC 4.2.1.48). Catalysed by D-glutamate cyclase: DGLUCY (118168034).
  trans,trans-Farnesyl diphosphate <=> Squalene. 2 trans,trans-Farnesyl diphosphate + NADPH + H+ <=> Squalene + 2 Diphosphate + NADP+ (R06223, EC 2.5.1.21). Catalysed by farnesyl-diphosphate farnesyltransferase: FDFT1.
  Desmosterol <=> Cholesterol. Cholesterol + NADP+ <=> Desmosterol + H+ + NADPH (R01457, EC 1.3.1.72). Catalysed by Delta24-sterol reductase: DHCR24.
  7-Dehydrodesmosterol <=> 7-Dehydrocholesterol. 7-Dehydrodesmosterol + NADPH + H+ <=> 7-Dehydrocholesterol + NADP+ (R07507, EC 1.3.1.72). Catalysed by Delta24-sterol reductase: DHCR24.
  Lathosterol <=> 5alpha-Cholesta-7,24-dien-3beta-ol. Lathosterol + NADP+ <=> 5alpha-Cholesta-7,24-dien-3beta-ol + NADPH + H+ (R05703, EC 1.3.1.72). Catalysed by Delta24-sterol reductase: DHCR24.
  2-Methylpropanoyl-CoA <=> 2-Methylprop-2-enoyl-CoA. 2-Methylpropanoyl-CoA + Acceptor <=> 2-Methylprop-2-enoyl-CoA + Reduced acceptor (R02661, EC 1.3.8.1, 1.3.8.5, 1.3.8.7). Catalysed by butyryl-CoA dehydrogenase: ACADS; acyl-CoA dehydrogenase: ACADM; short-chain 2-methylacyl-CoA dehydrogenase: ACADSB.
  2-Methylprop-2-enoyl-CoA <=> (S)-3-Hydroxyisobutyryl-CoA. 2-Methylprop-2-enoyl-CoA + H2O <=> (S)-3-Hydroxyisobutyryl-CoA (R04224, EC 4.2.1.17). Catalysed by enoyl-CoA hydratase / 3-hydroxyacyl-CoA dehydrogenase / 3,2-trans-enoyl-CoA isomerase: EHHADH; enoyl-CoA hydratase / long-chain 3-hydroxyacyl-CoA dehydrogenase: HADHA.
  (S)-3-Hydroxyisobutyryl-CoA <=> (S)-3-Hydroxyisobutyrate. (S)-3-Hydroxyisobutyryl-CoA + H2O <=> CoA + (S)-3-Hydroxyisobutyrate (R05064, EC 3.1.2.4). Catalysed by 3-hydroxyisobutyryl-CoA hydrolase: HIBCH.
  (S)-3-Hydroxyisobutyrate <=> (S)-Methylmalonate semialdehyde. (S)-3-Hydroxyisobutyrate + NAD+ <=> (S)-Methylmalonate semialdehyde + NADH + H+ (R05066, EC 1.1.1.31). Catalysed by 3-hydroxyisobutyrate dehydrogenase: HIBADH (118162352).
